Metabolic pathways - Lysinibacillus varians (part 1 of 7)
KEGG pathway lgy01100
Organism: Lysinibacillus varians (Prokaryotes > Bacteria > Bacilli > Lysinibacillus)
Derived from the reference map by orthology, which does not show that the pathway is active here.
Class: Pathway map

Fatty acid biosynthesis, elongation (module M00083, complete in this genome):
1. Acetyl-[acyl-carrier protein] + Malonyl-[acyl-carrier protein] <=> Acetoacetyl-[acp]. Acetyl-[acyl-carrier protein] + Malonyl-[acyl-carrier protein] <=> Acetoacetyl-[acp] + CO2 + Acyl-carrier protein (R04355, EC 2.3.1.179). Catalysed by 3-oxoacyl-[acyl-carrier-protein] synthase II: T479_03515, T479_16650.
2. Acetoacetyl-[acp] <=> (3R)-3-Hydroxybutanoyl-[acyl-carrier protein]. (3R)-3-Hydroxybutanoyl-[acyl-carrier protein] + NADP+ <=> Acetoacetyl-[acp] + NADPH + H+ (R04533, EC 1.1.1.100). Catalysed by 3-oxoacyl-[acyl-carrier protein] reductase: T479_04175, T479_04885, T479_05405, T479_08025, fabG (T479_08865), T479_10540, T479_20690, T479_22575.
3. (3R)-3-Hydroxybutanoyl-[acyl-carrier protein] <=> But-2-enoyl-[acyl-carrier protein]. (3R)-3-Hydroxybutanoyl-[acyl-carrier protein] <=> But-2-enoyl-[acyl-carrier protein] + H2O (R04428, EC 4.2.1.59). Catalysed by 3-hydroxyacyl-[acyl-carrier-protein] dehydratase: T479_02890.
4. But-2-enoyl-[acyl-carrier protein] <=> Butyryl-[acp]. Butyryl-[acp] + NAD+ <=> But-2-enoyl-[acyl-carrier protein] + NADH + H+ (R04429, EC 1.3.1.9). Catalysed by enoyl-[acyl-carrier protein] reductase I: T479_07325. Alternatively: Butyryl-[acp] + NADP+ <=> But-2-enoyl-[acyl-carrier protein] + NADPH + H+ (R04430, EC 1.3.1.10). Catalysed by enoyl-[acyl-carrier protein] reductase I: T479_07325.
5. Butyryl-[acp] + Malonyl-[acyl-carrier protein] <=> 3-Oxohexanoyl-[acp]. Butyryl-[acp] + Malonyl-[acyl-carrier protein] <=> 3-Oxohexanoyl-[acp] + CO2 + Acyl-carrier protein (R04952, EC 2.3.1.179). Catalysed by 3-oxoacyl-[acyl-carrier-protein] synthase II: T479_03515, T479_16650.
6. 3-Oxohexanoyl-[acp] <=> (3R)-3-Hydroxyhexanoyl-[acyl-carrier protein]. (3R)-3-Hydroxyhexanoyl-[acyl-carrier protein] + NADP+ <=> 3-Oxohexanoyl-[acp] + NADPH + H+ (R04953, EC 1.1.1.100). Catalysed by 3-oxoacyl-[acyl-carrier protein] reductase: T479_04175, T479_04885, T479_05405, T479_08025, fabG, T479_10540, T479_20690, T479_22575.
7. (3R)-3-Hydroxyhexanoyl-[acyl-carrier protein] <=> trans-Hex-2-enoyl-[acp]. (3R)-3-Hydroxyhexanoyl-[acyl-carrier protein] <=> trans-Hex-2-enoyl-[acp] + H2O (R04954, EC 4.2.1.59). Catalysed by 3-hydroxyacyl-[acyl-carrier-protein] dehydratase: T479_02890.
8. trans-Hex-2-enoyl-[acp] <=> Hexanoyl-[acp]. Hexanoyl-[acp] + NAD+ <=> trans-Hex-2-enoyl-[acp] + NADH + H+ (R04955, EC 1.3.1.9). Catalysed by enoyl-[acyl-carrier protein] reductase I: T479_07325. Alternatively: Hexanoyl-[acp] + NADP+ <=> trans-Hex-2-enoyl-[acp] + NADPH + H+ (R04956, EC 1.3.1.10). Catalysed by enoyl-[acyl-carrier protein] reductase I: T479_07325.
9. Hexanoyl-[acp] + Malonyl-[acyl-carrier protein] <=> 3-Oxooctanoyl-[acp]. Hexanoyl-[acp] + Malonyl-[acyl-carrier protein] <=> 3-Oxooctanoyl-[acp] + CO2 + Acyl-carrier protein (R04957, EC 2.3.1.179). Catalysed by 3-oxoacyl-[acyl-carrier-protein] synthase II: T479_03515, T479_16650.
10. 3-Oxooctanoyl-[acp] <=> (3R)-3-Hydroxyoctanoyl-[acyl-carrier protein]. (3R)-3-Hydroxyoctanoyl-[acyl-carrier protein] + NADP+ <=> 3-Oxooctanoyl-[acp] + NADPH + H+ (R04536, EC 1.1.1.100). Catalysed by 3-oxoacyl-[acyl-carrier protein] reductase: T479_04175, T479_04885, T479_05405, T479_08025, fabG, T479_10540, T479_20690, T479_22575.
11. (3R)-3-Hydroxyoctanoyl-[acyl-carrier protein] <=> trans-Oct-2-enoyl-[acp]. (3R)-3-Hydroxyoctanoyl-[acyl-carrier protein] <=> trans-Oct-2-enoyl-[acp] + H2O (R04537, EC 4.2.1.59). Catalysed by 3-hydroxyacyl-[acyl-carrier-protein] dehydratase: T479_02890.
12. trans-Oct-2-enoyl-[acp] <=> Octanoyl-[acp]. Octanoyl-[acp] + NAD+ <=> trans-Oct-2-enoyl-[acp] + NADH + H+ (R04958, EC 1.3.1.9). Catalysed by enoyl-[acyl-carrier protein] reductase I: T479_07325. Alternatively: Octanoyl-[acp] + NADP+ <=> trans-Oct-2-enoyl-[acp] + NADPH + H+ (R04959, EC 1.3.1.10). Catalysed by enoyl-[acyl-carrier protein] reductase I: T479_07325.
13. Octanoyl-[acp] + Malonyl-[acyl-carrier protein] <=> 3-Oxodecanoyl-[acp]. Octanoyl-[acp] + Malonyl-[acyl-carrier protein] <=> 3-Oxodecanoyl-[acp] + CO2 + Acyl-carrier protein (R04960, EC 2.3.1.179). Catalysed by 3-oxoacyl-[acyl-carrier-protein] synthase II: T479_03515, T479_16650.
14. 3-Oxodecanoyl-[acp] <=> (3R)-3-Hydroxydecanoyl-[acyl-carrier protein]. (3R)-3-Hydroxydecanoyl-[acyl-carrier protein] + NADP+ <=> 3-Oxodecanoyl-[acp] + NADPH (R04534, EC 1.1.1.100). Catalysed by 3-oxoacyl-[acyl-carrier protein] reductase: T479_04175, T479_04885, T479_05405, T479_08025, fabG, T479_10540, T479_20690, T479_22575.
15. (3R)-3-Hydroxydecanoyl-[acyl-carrier protein] <=> trans-Dec-2-enoyl-[acp]. (3R)-3-Hydroxydecanoyl-[acyl-carrier protein] <=> trans-Dec-2-enoyl-[acp] + H2O (R04535, EC 4.2.1.59). Catalysed by 3-hydroxyacyl-[acyl-carrier-protein] dehydratase: T479_02890.
16. trans-Dec-2-enoyl-[acp] <=> Decanoyl-[acp]. Decanoyl-[acp] + NAD+ <=> trans-Dec-2-enoyl-[acp] + NADH + H+ (R04961, EC 1.3.1.9). Catalysed by enoyl-[acyl-carrier protein] reductase I: T479_07325. Alternatively: Decanoyl-[acp] + NADP+ <=> trans-Dec-2-enoyl-[acp] + NADPH + H+ (R04962, EC 1.3.1.10). Catalysed by enoyl-[acyl-carrier protein] reductase I: T479_07325.
17. Decanoyl-[acp] + Malonyl-[acyl-carrier protein] <=> 3-Oxododecanoyl-[acp]. Decanoyl-[acp] + Malonyl-[acyl-carrier protein] <=> 3-Oxododecanoyl-[acp] + CO2 + Acyl-carrier protein (R04963, EC 2.3.1.179). Catalysed by 3-oxoacyl-[acyl-carrier-protein] synthase II: T479_03515, T479_16650.
18. 3-Oxododecanoyl-[acp] <=> (3R)-3-Hydroxydodecanoyl-[acyl-carrier protein]. (3R)-3-Hydroxydodecanoyl-[acyl-carrier protein] + NADP+ <=> 3-Oxododecanoyl-[acp] + NADPH + H+ (R04964, EC 1.1.1.100). Catalysed by 3-oxoacyl-[acyl-carrier protein] reductase: T479_04175, T479_04885, T479_05405, T479_08025, fabG, T479_10540, T479_20690, T479_22575.
19. (3R)-3-Hydroxydodecanoyl-[acyl-carrier protein] <=> trans-Dodec-2-enoyl-[acp]. (3R)-3-Hydroxydodecanoyl-[acyl-carrier protein] <=> trans-Dodec-2-enoyl-[acp] + H2O (R04965, EC 4.2.1.59). Catalysed by 3-hydroxyacyl-[acyl-carrier-protein] dehydratase: T479_02890.
20. trans-Dodec-2-enoyl-[acp] <=> Dodecanoyl-[acyl-carrier protein]. Dodecanoyl-[acyl-carrier protein] + NAD+ <=> trans-Dodec-2-enoyl-[acp] + NADH + H+ (R04724, EC 1.3.1.9). Catalysed by enoyl-[acyl-carrier protein] reductase I: T479_07325. Alternatively: Dodecanoyl-[acyl-carrier protein] + NADP+ <=> trans-Dodec-2-enoyl-[acp] + NADPH + H+ (R04725, EC 1.3.1.10). Catalysed by enoyl-[acyl-carrier protein] reductase I: T479_07325.
21. Dodecanoyl-[acyl-carrier protein] + Malonyl-[acyl-carrier protein] <=> 3-Oxotetradecanoyl-[acp]. Dodecanoyl-[acyl-carrier protein] + Malonyl-[acyl-carrier protein] <=> 3-Oxotetradecanoyl-[acp] + CO2 + Acyl-carrier protein (R04726, EC 2.3.1.179). Catalysed by 3-oxoacyl-[acyl-carrier-protein] synthase II: T479_03515, T479_16650.
22. 3-Oxotetradecanoyl-[acp] <=> (3R)-3-Hydroxytetradecanoyl-[acyl-carrier protein]. (3R)-3-Hydroxytetradecanoyl-[acyl-carrier protein] + NADP+ <=> 3-Oxotetradecanoyl-[acp] + NADPH + H+ (R04566, EC 1.1.1.100). Catalysed by 3-oxoacyl-[acyl-carrier protein] reductase: T479_04175, T479_04885, T479_05405, T479_08025, fabG, T479_10540, T479_20690, T479_22575.
23. (3R)-3-Hydroxytetradecanoyl-[acyl-carrier protein] <=> trans-Tetradec-2-enoyl-[acp]. (3R)-3-Hydroxytetradecanoyl-[acyl-carrier protein] <=> trans-Tetradec-2-enoyl-[acp] + H2O (R04568, EC 4.2.1.59). Catalysed by 3-hydroxyacyl-[acyl-carrier-protein] dehydratase: T479_02890.
24. trans-Tetradec-2-enoyl-[acp] <=> Tetradecanoyl-[acp]. Tetradecanoyl-[acp] + NAD+ <=> trans-Tetradec-2-enoyl-[acp] + NADH + H+ (R04966, EC 1.3.1.9). Catalysed by enoyl-[acyl-carrier protein] reductase I: T479_07325. Alternatively: Tetradecanoyl-[acp] + NADP+ <=> trans-Tetradec-2-enoyl-[acp] + NADPH + H+ (R04967, EC 1.3.1.10). Catalysed by enoyl-[acyl-carrier protein] reductase I: T479_07325.
25. Tetradecanoyl-[acp] + Malonyl-[acyl-carrier protein] <=> 3-Oxohexadecanoyl-[acp]. Tetradecanoyl-[acp] + Malonyl-[acyl-carrier protein] <=> 3-Oxohexadecanoyl-[acp] + CO2 + Acyl-carrier protein (R04968, EC 2.3.1.179). Catalysed by 3-oxoacyl-[acyl-carrier-protein] synthase II: T479_03515, T479_16650.
26. 3-Oxohexadecanoyl-[acp] <=> (3R)-3-Hydroxypalmitoyl-[acyl-carrier protein]. (3R)-3-Hydroxypalmitoyl-[acyl-carrier protein] + NADP+ <=> 3-Oxohexadecanoyl-[acp] + NADPH + H+ (R04543, EC 1.1.1.100). Catalysed by 3-oxoacyl-[acyl-carrier protein] reductase: T479_04175, T479_04885, T479_05405, T479_08025, fabG, T479_10540, T479_20690, T479_22575.
27. (3R)-3-Hydroxypalmitoyl-[acyl-carrier protein] <=> trans-Hexadec-2-enoyl-[acp]. (3R)-3-Hydroxypalmitoyl-[acyl-carrier protein] <=> trans-Hexadec-2-enoyl-[acp] + H2O (R04544, EC 4.2.1.59). Catalysed by 3-hydroxyacyl-[acyl-carrier-protein] dehydratase: T479_02890.
28. trans-Hexadec-2-enoyl-[acp] <=> Hexadecanoyl-[acp]. Hexadecanoyl-[acp] + NAD+ <=> trans-Hexadec-2-enoyl-[acp] + NADH + H+ (R04969, EC 1.3.1.9). Catalysed by enoyl-[acyl-carrier protein] reductase I: T479_07325. Alternatively: Hexadecanoyl-[acp] + NADP+ <=> trans-Hexadec-2-enoyl-[acp] + NADPH + H+ (R04970, EC 1.3.1.10). Catalysed by enoyl-[acyl-carrier protein] reductase I: T479_07325.

beta-Oxidation (module M00087, complete in this genome):
1. Palmitoyl-CoA <=> trans-Hexadec-2-enoyl-CoA. Palmitoyl-CoA + FAD <=> trans-Hexadec-2-enoyl-CoA + FADH2 (R01279, EC 1.3.8.7). Catalysed by acyl-CoA dehydrogenase: T479_01970, T479_06585, T479_10020.
2. trans-Hexadec-2-enoyl-CoA <=> (S)-3-Hydroxyhexadecanoyl-CoA. (S)-3-Hydroxyhexadecanoyl-CoA <=> trans-Hexadec-2-enoyl-CoA + H2O (R04738, EC 4.2.1.17). Catalysed by enoyl-CoA hydratase: T479_17185.
3. (S)-3-Hydroxyhexadecanoyl-CoA <=> 3-Oxopalmitoyl-CoA. (S)-3-Hydroxyhexadecanoyl-CoA + NAD+ <=> 3-Oxopalmitoyl-CoA + NADH + H+ (R04737, EC 1.1.1.35). Catalysed by 3-hydroxyacyl-CoA dehydrogenase: T479_18950; 3-hydroxyacyl-CoA dehydrogenase: T479_18845.
4. 3-Oxopalmitoyl-CoA <=> Tetradecanoyl-CoA + Acetyl-CoA. Tetradecanoyl-CoA + Acetyl-CoA <=> CoA + 3-Oxopalmitoyl-CoA (R03991, EC 2.3.1.16). Catalysed by acetyl-CoA acyltransferase: T479_07475, T479_18840.
5. Tetradecanoyl-CoA <=> trans-Tetradec-2-enoyl-CoA. Tetradecanoyl-CoA + FAD <=> trans-Tetradec-2-enoyl-CoA + FADH2 (R03990, EC 1.3.8.7). Catalysed by acyl-CoA dehydrogenase: T479_01970, T479_06585, T479_10020.
6. trans-Tetradec-2-enoyl-CoA <=> (S)-3-Hydroxytetradecanoyl-CoA. (S)-3-Hydroxytetradecanoyl-CoA <=> trans-Tetradec-2-enoyl-CoA + H2O (R04740, EC 4.2.1.17). Catalysed by enoyl-CoA hydratase: T479_17185.
7. (S)-3-Hydroxytetradecanoyl-CoA <=> 3-Oxotetradecanoyl-CoA. (S)-3-Hydroxytetradecanoyl-CoA + NAD+ <=> 3-Oxotetradecanoyl-CoA + NADH (R04739, EC 1.1.1.35). Catalysed by 3-hydroxyacyl-CoA dehydrogenase: T479_18950; 3-hydroxyacyl-CoA dehydrogenase: T479_18845.
8. 3-Oxotetradecanoyl-CoA <=> Lauroyl-CoA + Acetyl-CoA. Lauroyl-CoA + Acetyl-CoA <=> CoA + 3-Oxotetradecanoyl-CoA (R03858, EC 2.3.1.16). Catalysed by acetyl-CoA acyltransferase: T479_07475, T479_18840.
9. Lauroyl-CoA <=> 2-trans-Dodecenoyl-CoA. Lauroyl-CoA + FAD <=> 2-trans-Dodecenoyl-CoA + FADH2 (R03857, EC 1.3.8.7). Catalysed by acyl-CoA dehydrogenase: T479_01970, T479_06585, T479_10020.
10. 2-trans-Dodecenoyl-CoA <=> (S)-3-Hydroxydodecanoyl-CoA. (S)-3-Hydroxydodecanoyl-CoA <=> 2-trans-Dodecenoyl-CoA + H2O (R04170, EC 4.2.1.17). Catalysed by enoyl-CoA hydratase: T479_17185.
11. (S)-3-Hydroxydodecanoyl-CoA <=> 3-Oxododecanoyl-CoA. (S)-3-Hydroxydodecanoyl-CoA + NAD+ <=> 3-Oxododecanoyl-CoA + NADH + H+ (R04741, EC 1.1.1.35). Catalysed by 3-hydroxyacyl-CoA dehydrogenase: T479_18950; 3-hydroxyacyl-CoA dehydrogenase: T479_18845.
12. 3-Oxododecanoyl-CoA <=> Decanoyl-CoA + Acetyl-CoA. Decanoyl-CoA + Acetyl-CoA <=> CoA + 3-Oxododecanoyl-CoA (R04742, EC 2.3.1.16). Catalysed by acetyl-CoA acyltransferase: T479_07475, T479_18840.
13. Decanoyl-CoA <=> trans-Dec-2-enoyl-CoA. Decanoyl-CoA + FAD <=> trans-Dec-2-enoyl-CoA + FADH2 (R04754, EC 1.3.8.7). Catalysed by acyl-CoA dehydrogenase: T479_01970, T479_06585, T479_10020.
14. trans-Dec-2-enoyl-CoA <=> (S)-Hydroxydecanoyl-CoA. (S)-Hydroxydecanoyl-CoA <=> trans-Dec-2-enoyl-CoA + H2O (R04744, EC 4.2.1.17). Catalysed by enoyl-CoA hydratase: T479_17185.
15. (S)-Hydroxydecanoyl-CoA <=> 3-Oxodecanoyl-CoA. (S)-Hydroxydecanoyl-CoA + NAD+ <=> 3-Oxodecanoyl-CoA + NADH + H+ (R04743, EC 1.1.1.35). Catalysed by 3-hydroxyacyl-CoA dehydrogenase: T479_18950; 3-hydroxyacyl-CoA dehydrogenase: T479_18845.
16. 3-Oxodecanoyl-CoA <=> Octanoyl-CoA + Acetyl-CoA. Octanoyl-CoA + Acetyl-CoA <=> CoA + 3-Oxodecanoyl-CoA (R03778, EC 2.3.1.16). Catalysed by acetyl-CoA acyltransferase: T479_07475, T479_18840.
17. Octanoyl-CoA <=> trans-Oct-2-enoyl-CoA. Octanoyl-CoA + FAD <=> trans-Oct-2-enoyl-CoA + FADH2 (R03777, EC 1.3.8.7). Catalysed by acyl-CoA dehydrogenase: T479_01970, T479_06585, T479_10020.
18. trans-Oct-2-enoyl-CoA <=> (S)-3-Hydroxyoctanoyl-CoA. (S)-3-Hydroxyoctanoyl-CoA <=> trans-Oct-2-enoyl-CoA + H2O (R04746, EC 4.2.1.17). Catalysed by enoyl-CoA hydratase: T479_17185.
19. (S)-3-Hydroxyoctanoyl-CoA <=> 3-Oxooctanoyl-CoA. (S)-3-Hydroxyoctanoyl-CoA + NAD+ <=> 3-Oxooctanoyl-CoA + NADH + H+ (R04745, EC 1.1.1.35). Catalysed by 3-hydroxyacyl-CoA dehydrogenase: T479_18950; 3-hydroxyacyl-CoA dehydrogenase: T479_18845.
20. 3-Oxooctanoyl-CoA <=> Hexanoyl-CoA + Acetyl-CoA. Hexanoyl-CoA + Acetyl-CoA <=> CoA + 3-Oxooctanoyl-CoA (R04747, EC 2.3.1.16). Catalysed by acetyl-CoA acyltransferase: T479_07475, T479_18840.
21. Hexanoyl-CoA <=> trans-Hex-2-enoyl-CoA. Hexanoyl-CoA + FAD <=> trans-Hex-2-enoyl-CoA + FADH2 (R04751, EC 1.3.8.1, 1.3.8.7). Catalysed by butyryl-CoA dehydrogenase: T479_02655; acyl-CoA dehydrogenase: T479_01970, T479_06585, T479_10020.
22. trans-Hex-2-enoyl-CoA <=> (S)-Hydroxyhexanoyl-CoA. Reaction R04749. No gene is listed for this step.
23. (S)-Hydroxyhexanoyl-CoA <=> 3-Oxohexanoyl-CoA. (S)-Hydroxyhexanoyl-CoA + NAD+ <=> 3-Oxohexanoyl-CoA + NADH + H+ (R04748, EC 1.1.1.35). Catalysed by 3-hydroxyacyl-CoA dehydrogenase: T479_18950; 3-hydroxyacyl-CoA dehydrogenase: T479_18845.
24. 3-Oxohexanoyl-CoA <=> Butanoyl-CoA + Acetyl-CoA. Acetyl-CoA + Butanoyl-CoA <=> CoA + 3-Oxohexanoyl-CoA (R01177, EC 2.3.1.16, 2.3.1.9). Catalysed by acetyl-CoA C-acetyltransferase: T479_02640, T479_06080; acetyl-CoA acyltransferase: T479_07475, T479_18840.
25. Butanoyl-CoA <=> Crotonoyl-CoA. Butanoyl-CoA + FAD <=> FADH2 + Crotonoyl-CoA (R01175, EC 1.3.8.1, 1.3.8.7). Catalysed by butyryl-CoA dehydrogenase: T479_02655; acyl-CoA dehydrogenase: T479_01970, T479_06585, T479_10020.
26. Crotonoyl-CoA <=> (S)-3-Hydroxybutanoyl-CoA. (S)-3-Hydroxybutanoyl-CoA <=> Crotonoyl-CoA + H2O (R03026, EC 4.2.1.150, 4.2.1.17). Catalysed by short-chain-enoyl-CoA hydratase: T479_02245; enoyl-CoA hydratase: T479_17185.
27. (S)-3-Hydroxybutanoyl-CoA <=> Acetoacetyl-CoA. (S)-3-Hydroxybutanoyl-CoA + NAD+ <=> Acetoacetyl-CoA + NADH + H+ (R01975, EC 1.1.1.35). Catalysed by 3-hydroxyacyl-CoA dehydrogenase: T479_18950; 3-hydroxyacyl-CoA dehydrogenase: T479_18845.
28. Acetoacetyl-CoA <=> Acetyl-CoA. 2 Acetyl-CoA <=> CoA + Acetoacetyl-CoA (R00238, EC 2.3.1.16, 2.3.1.9). Catalysed by acetyl-CoA C-acetyltransferase: T479_02640, T479_06080; acetyl-CoA acyltransferase: T479_07475, T479_18840.

Citrate cycle (TCA cycle, Krebs cycle) (module M00009, complete in this genome):
1. Acetyl-CoA + Oxaloacetate <=> Citrate. Citrate + CoA <=> Acetyl-CoA + H2O + Oxaloacetate (R00351, EC 2.3.3.1). Catalysed by citrate synthase: T479_17520.
2. Citrate <=> Isocitrate. Citrate <=> cis-Aconitate + H2O (R01325, EC 4.2.1.3). Catalysed by aconitate hydratase: T479_10345. Then: Isocitrate <=> cis-Aconitate + H2O (R01900, EC 4.2.1.3). Catalysed by aconitate hydratase: T479_10345. Alternatively: Citrate <=> Isocitrate (R01324, EC 4.2.1.3). Catalysed by aconitate hydratase: T479_10345.
3. Isocitrate <=> 2-Oxoglutarate. Isocitrate + NADP+ <=> Oxalosuccinate + NADPH + H+ (R01899, EC 1.1.1.42). Catalysed by isocitrate dehydrogenase: T479_17515. Then: Oxalosuccinate <=> 2-Oxoglutarate + CO2 (R00268, EC 1.1.1.42). Catalysed by isocitrate dehydrogenase: T479_17515. Alternatively: Isocitrate + NADP+ <=> 2-Oxoglutarate + CO2 + NADPH + H+ (R00267, EC 1.1.1.42). Catalysed by isocitrate dehydrogenase: T479_17515.
4. 2-Oxoglutarate + Enzyme N6-(lipoyl)lysine => [Dihydrolipoyllysine-residue succinyltransferase] S-succinyldihydrolipoyllysine. 2-Oxoglutarate + Thiamin diphosphate <=> 3-Carboxy-1-hydroxypropyl-ThPP + CO2 (R00621, EC 1.2.4.2). Catalysed by 2-oxoglutarate dehydrogenase E1 component: T479_11335. Then: 3-Carboxy-1-hydroxypropyl-ThPP + Enzyme N6-(lipoyl)lysine <=> [Dihydrolipoyllysine-residue succinyltransferase] S-succinyldihydrolipoyllysine + Thiamin diphosphate (R03316, EC 1.2.4.2). Catalysed by 2-oxoglutarate dehydrogenase E1 component: T479_11335. Alternatively: 2-Oxoglutarate + Enzyme N6-(lipoyl)lysine <=> [Dihydrolipoyllysine-residue succinyltransferase] S-succinyldihydrolipoyllysine + CO2 (R01700, EC 1.2.4.2). Catalysed by 2-oxoglutarate dehydrogenase E1 component: T479_11335.
5. [Dihydrolipoyllysine-residue succinyltransferase] S-succinyldihydrolipoyllysine => Succinyl-CoA + Enzyme N6-(dihydrolipoyl)lysine. Succinyl-CoA + Enzyme N6-(dihydrolipoyl)lysine <=> CoA + [Dihydrolipoyllysine-residue succinyltransferase] S-succinyldihydrolipoyllysine (R02570, EC 2.3.1.61). Catalysed by 2-oxoglutarate dehydrogenase E2 component (dihydrolipoamide succinyltransferase): T479_11330.
6. Enzyme N6-(dihydrolipoyl)lysine <=> Enzyme N6-(lipoyl)lysine. Enzyme N6-(dihydrolipoyl)lysine + NAD+ <=> Enzyme N6-(lipoyl)lysine + NADH + H+ (R07618, EC 1.8.1.4). Catalysed by dihydrolipoyl dehydrogenase: T479_03765, T479_04170, T479_14160.
- Alternative to steps 4-5: 2-Oxoglutarate <=> Succinyl-CoA. 2 Reduced ferredoxin + Succinyl-CoA + CO2 + 2 H+ <=> 2 Oxidized ferredoxin + 2-Oxoglutarate + CoA (R01197, EC 1.2.7.11, 1.2.7.3). Catalysed by 2-oxoglutarate/2-oxoacid ferredoxin oxidoreductase subunit alpha: T479_05500; 2-oxoglutarate/2-oxoacid ferredoxin oxidoreductase subunit beta: T479_05505.
7. Succinyl-CoA <=> Succinate. ATP + Succinate + CoA <=> ADP + Orthophosphate + Succinyl-CoA (R00405, EC 6.2.1.5). Catalysed by succinyl-CoA synthetase alpha subunit: T479_04975; succinyl-CoA synthetase beta subunit: sucC (T479_04970). Alternatively: Succinyl-CoA + Acetate <=> Acetyl-CoA + Succinate (R10343, EC 2.8.3.18). Catalysed by succinyl-CoA:acetate CoA-transferase: T479_01920, T479_21535.
8. Succinate <=> Fumarate. Quinone + Succinate <=> Hydroquinone + Fumarate (R02164, EC 1.3.5.1). Catalysed by succinate dehydrogenase flavoprotein subunit: sdhA (T479_17145); succinate dehydrogenase iron-sulfur subunit: T479_17140; succinate dehydrogenase cytochrome b subunit: T479_17150; succinate dehydrogenase membrane anchor subunit: T479_02990.
9. Fumarate <=> (S)-Malate. (S)-Malate <=> Fumarate + H2O (R01082, EC 4.2.1.2). Catalysed by fumarate hydratase, class I: T479_20455; fumarate hydratase, class II: fumC (T479_09650).
10. (S)-Malate <=> Oxaloacetate. (S)-Malate + NAD+ <=> Oxaloacetate + NADH + H+ (R00342, EC 1.1.1.37). Catalysed by malate dehydrogenase: T479_08305, T479_17510. Alternatively: (S)-Malate + Quinone <=> Oxaloacetate + Hydroquinone (R00361, EC 1.1.5.4). Catalysed by malate dehydrogenase (quinone): T479_08015.

Catechol meta-cleavage, catechol => acetyl-CoA / 4-methylcatechol => propanoyl-CoA (module M00569, complete in this genome):
1. Catechol <=> 2-Hydroxymuconate semialdehyde. Catechol + Oxygen <=> 2-Hydroxymuconate semialdehyde (R00816, EC 1.13.11.2). Catalysed by catechol 2,3-dioxygenase: T479_19795, T479_21615.
2. 2-Hydroxymuconate semialdehyde <=> 2-Hydroxymuconate. 2-Hydroxymuconate semialdehyde + NAD+ + H2O <=> 2-Hydroxymuconate + NADH + H+ (R02762, EC 1.2.1.85). Catalysed by aminomuconate-semialdehyde/2-hydroxymuconate-6-semialdehyde dehydrogenase: T479_19630.
3. 2-Hydroxymuconate <=> gamma-Oxalocrotonate (R03966, EC 5.3.2.6). Catalysed by 4-oxalocrotonate tautomerase: T479_02505, T479_19635.
4. gamma-Oxalocrotonate <=> 2-Hydroxy-2,4-pentadienoate. gamma-Oxalocrotonate <=> 2-Hydroxy-2,4-pentadienoate + CO2 (R02602, EC 4.1.1.77). Catalysed by 2-oxo-3-hexenedioate decarboxylase: T479_19640.
5. 2-Hydroxy-2,4-pentadienoate <=> 4-Hydroxy-2-oxopentanoate. 2-Hydroxy-2,4-pentadienoate + H2O <=> 4-Hydroxy-2-oxopentanoate (R02601, EC 4.2.1.80). Catalysed by 2-keto-4-pentenoate hydratase: T479_19655.
6. 4-Hydroxy-2-oxopentanoate <=> Pyruvate + Acetaldehyde. Acetaldehyde + Pyruvate <=> 4-Hydroxy-2-oxopentanoate (R00750, EC 4.1.3.39). Catalysed by 4-hydroxy 2-oxovalerate aldolase: T479_19645.
7. Acetaldehyde <=> Acetyl-CoA. Acetaldehyde + CoA + NAD+ <=> Acetyl-CoA + NADH + H+ (R00228, EC 1.2.1.10). Catalysed by acetaldehyde dehydrogenase (acetylating): T479_08275; acetaldehyde/propanal dehydrogenase: T479_19650.
8. New starting compound: 4-Methylcatechol <=> 2-Hydroxy-5-methyl-cis,cis-muconic semialdehyde. 4-Methylcatechol + Oxygen <=> 2-Hydroxy-5-methyl-cis,cis-muconic semialdehyde (R05295, EC 1.13.11.2). Catalysed by catechol 2,3-dioxygenase: T479_19795, T479_21615.
9. 2-Hydroxy-5-methyl-cis,cis-muconic semialdehyde <=> 2-Hydroxy-5-methyl-cis,cis-muconate. 2-Hydroxy-5-methyl-cis,cis-muconic semialdehyde + NAD+ + H2O <=> 2-Hydroxy-5-methyl-cis,cis-muconate + NADH + H+ (R05353, EC 1.2.1.85). Catalysed by aminomuconate-semialdehyde/2-hydroxymuconate-6-semialdehyde dehydrogenase: T479_19630.
10. 2-Hydroxy-5-methyl-cis,cis-muconate <=> 2-Oxo-5-methyl-cis-muconate (R05389, EC 5.3.2.6). Catalysed by 4-oxalocrotonate tautomerase: T479_02505, T479_19635.
11. 2-Oxo-5-methyl-cis-muconate <=> 2-Hydroxy-cis-hex-2,4-dienoate. 2-Oxo-5-methyl-cis-muconate <=> 2-Hydroxy-cis-hex-2,4-dienoate + CO2 (R05374, EC 4.1.1.77). Catalysed by 2-oxo-3-hexenedioate decarboxylase: T479_19640.
12. 2-Hydroxy-cis-hex-2,4-dienoate <=> 4-Hydroxy-2-oxohexanoic acid. Reaction R05864. No gene is listed for this step.
13. 4-Hydroxy-2-oxohexanoic acid <=> Pyruvate + Propanal. Reaction R05298. No gene is listed for this step.
14. Propanal <=> Propanoyl-CoA. Propanal + NAD+ + CoA <=> Propanoyl-CoA + NADH + H+ (R09097, EC 1.2.1.87). Catalysed by acetaldehyde/propanal dehydrogenase: T479_19650.

Valine/isoleucine biosynthesis, pyruvate => valine / 2-oxobutanoate => isoleucine (module M00019, complete in this genome):
1. Pyruvate <=> (S)-2-Acetolactate. (S)-2-Acetolactate + CO2 <=> 2 Pyruvate (R00226, EC 2.2.1.6). Catalysed by acetolactate synthase I/II/III large subunit: T479_13675; acetolactate synthase I/III small subunit: T479_13670.
2. (S)-2-Acetolactate <=> 3-Hydroxy-3-methyl-2-oxobutanoic acid (R05071, EC 1.1.1.86). Catalysed by ketol-acid reductoisomerase: T479_13665.
3. 3-Hydroxy-3-methyl-2-oxobutanoic acid => (R)-2,3-Dihydroxy-3-methylbutanoate. (R)-2,3-Dihydroxy-3-methylbutanoate + NADP+ <=> 3-Hydroxy-3-methyl-2-oxobutanoic acid + NADPH + H+ (R04440, EC 1.1.1.86). Catalysed by ketol-acid reductoisomerase: T479_13665.
- Alternative to steps 2-3: (S)-2-Acetolactate => (R)-2,3-Dihydroxy-3-methylbutanoate. (R)-2,3-Dihydroxy-3-methylbutanoate + NADP+ <=> (S)-2-Acetolactate + NADPH + H+ (R04439, EC 1.1.1.86). Catalysed by ketol-acid reductoisomerase: T479_13665.
4. (R)-2,3-Dihydroxy-3-methylbutanoate <=> 3-Methyl-2-oxobutanoic acid. (R)-2,3-Dihydroxy-3-methylbutanoate <=> 3-Methyl-2-oxobutanoic acid + H2O (R04441, EC 4.2.1.9). Catalysed by dihydroxy-acid dehydratase: T479_13680.
5. 3-Methyl-2-oxobutanoic acid <=> L-Valine. L-Valine + 2-Oxoglutarate <=> 3-Methyl-2-oxobutanoic acid + L-Glutamate (R01214, EC 2.6.1.42). Catalysed by branched-chain amino acid aminotransferase: T479_06420.
6. New starting compound: 2-Oxobutanoate <=> (S)-2-Aceto-2-hydroxybutanoate. Pyruvate + 2-Oxobutanoate <=> (S)-2-Aceto-2-hydroxybutanoate + CO2 (R08648, EC 2.2.1.6). Catalysed by acetolactate synthase I/II/III large subunit: T479_13675; acetolactate synthase I/III small subunit: T479_13670.
7. (S)-2-Aceto-2-hydroxybutanoate <=> (R)-3-Hydroxy-3-methyl-2-oxopentanoate (R05069, EC 1.1.1.86). Catalysed by ketol-acid reductoisomerase: T479_13665.
8. (R)-3-Hydroxy-3-methyl-2-oxopentanoate => (R)-2,3-Dihydroxy-3-methylpentanoate. (R)-2,3-Dihydroxy-3-methylpentanoate + NADP+ <=> (R)-3-Hydroxy-3-methyl-2-oxopentanoate + NADPH + H+ (R05068, EC 1.1.1.86). Catalysed by ketol-acid reductoisomerase: T479_13665.
9. (R)-2,3-Dihydroxy-3-methylpentanoate <=> (S)-3-Methyl-2-oxopentanoic acid. (R)-2,3-Dihydroxy-3-methylpentanoate <=> (S)-3-Methyl-2-oxopentanoic acid + H2O (R05070, EC 4.2.1.9). Catalysed by dihydroxy-acid dehydratase: T479_13680.
10. (S)-3-Methyl-2-oxopentanoic acid <=> L-Isoleucine. L-Isoleucine + 2-Oxoglutarate <=> (S)-3-Methyl-2-oxopentanoic acid + L-Glutamate (R02199, EC 2.6.1.42). Catalysed by branched-chain amino acid aminotransferase: T479_06420.

De novo purine biosynthesis, PRPP + glutamine => IMP (module M00048, complete in this genome):
1. 5-Phospho-alpha-D-ribose 1-diphosphate + L-Glutamine <=> 5-Phosphoribosylamine. 5-Phosphoribosylamine + Diphosphate + L-Glutamate <=> L-Glutamine + 5-Phospho-alpha-D-ribose 1-diphosphate + H2O (R01072, EC 2.4.2.14). Catalysed by amidophosphoribosyltransferase: T479_20900.
2. 5-Phosphoribosylamine <=> 5'-Phosphoribosylglycinamide. ATP + 5-Phosphoribosylamine + Glycine <=> ADP + Orthophosphate + 5'-Phosphoribosylglycinamide (R04144, EC 6.3.4.13). Catalysed by phosphoribosylamine---glycine ligase: T479_20880.
3. 5'-Phosphoribosylglycinamide <=> 5'-Phosphoribosyl-N-formylglycinamide. 10-Formyltetrahydrofolate + 5'-Phosphoribosylglycinamide <=> Tetrahydrofolate + 5'-Phosphoribosyl-N-formylglycinamide (R04325, EC 2.1.2.2). Catalysed by phosphoribosylglycinamide formyltransferase 1: T479_20890.
4. 5'-Phosphoribosyl-N-formylglycinamide <=> 2-(Formamido)-N1-(5'-phosphoribosyl)acetamidine. ATP + 5'-Phosphoribosyl-N-formylglycinamide + L-Glutamine + H2O <=> ADP + Orthophosphate + 2-(Formamido)-N1-(5'-phosphoribosyl)acetamidine + L-Glutamate (R04463, EC 6.3.5.3). Catalysed by phosphoribosylformylglycinamidine synthase subunit PurS: T479_20915; phosphoribosylformylglycinamidine synthase subunit PurQ / glutaminase: T479_20910; phosphoribosylformylglycinamidine synthase subunit PurL: T479_20905.
5. 2-(Formamido)-N1-(5'-phosphoribosyl)acetamidine <=> Aminoimidazole ribotide. ATP + 2-(Formamido)-N1-(5'-phosphoribosyl)acetamidine <=> ADP + Orthophosphate + Aminoimidazole ribotide (R04208, EC 6.3.3.1). Catalysed by phosphoribosylformylglycinamidine cyclo-ligase: T479_20895.
6. Aminoimidazole ribotide <=> 5-Carboxyamino-1-(5-phospho-D-ribosyl)imidazole. ATP + Aminoimidazole ribotide + HCO3- <=> ADP + Orthophosphate + 5-Carboxyamino-1-(5-phospho-D-ribosyl)imidazole (R07404, EC 6.3.4.18). Catalysed by 5-(carboxyamino)imidazole ribonucleotide synthase: T479_20930.
7. 5-Carboxyamino-1-(5-phospho-D-ribosyl)imidazole <=> 1-(5-Phospho-D-ribosyl)-5-amino-4-imidazolecarboxylate (R07405, EC 5.4.99.18). Catalysed by 5-(carboxyamino)imidazole ribonucleotide mutase: T479_20935.
8. 1-(5-Phospho-D-ribosyl)-5-amino-4-imidazolecarboxylate <=> 1-(5'-Phosphoribosyl)-5-amino-4-(N-succinocarboxamide)-imidazole. ATP + 1-(5-Phospho-D-ribosyl)-5-amino-4-imidazolecarboxylate + L-Aspartate <=> ADP + Orthophosphate + 1-(5'-Phosphoribosyl)-5-amino-4-(N-succinocarboxamide)-imidazole (R04591, EC 6.3.2.6). Catalysed by phosphoribosylaminoimidazole-succinocarboxamide synthase: T479_08415, T479_20920.
9. 1-(5'-Phosphoribosyl)-5-amino-4-(N-succinocarboxamide)-imidazole <=> 1-(5'-Phosphoribosyl)-5-amino-4-imidazolecarboxamide. 1-(5'-Phosphoribosyl)-5-amino-4-(N-succinocarboxamide)-imidazole <=> Fumarate + 1-(5'-Phosphoribosyl)-5-amino-4-imidazolecarboxamide (R04559, EC 4.3.2.2). Catalysed by adenylosuccinate lyase: T479_20925.
10. 1-(5'-Phosphoribosyl)-5-amino-4-imidazolecarboxamide <=> 1-(5'-Phosphoribosyl)-5-formamido-4-imidazolecarboxamide. 10-Formyltetrahydrofolate + 1-(5'-Phosphoribosyl)-5-amino-4-imidazolecarboxamide <=> Tetrahydrofolate + 1-(5'-Phosphoribosyl)-5-formamido-4-imidazolecarboxamide (R04560, EC 2.1.2.3). Catalysed by phosphoribosylaminoimidazolecarboxamide formyltransferase / IMP cyclohydrolase: T479_20885.
11. 1-(5'-Phosphoribosyl)-5-formamido-4-imidazolecarboxamide <=> IMP. IMP + H2O <=> 1-(5'-Phosphoribosyl)-5-formamido-4-imidazolecarboxamide (R01127, EC 3.5.4.10). Catalysed by phosphoribosylaminoimidazolecarboxamide formyltransferase / IMP cyclohydrolase: T479_20885.

Histidine biosynthesis, PRPP => histidine (module M00026, complete in this genome):
1. 5-Phospho-alpha-D-ribose 1-diphosphate <=> 1-(5-Phospho-D-ribosyl)-ATP. 1-(5-Phospho-D-ribosyl)-ATP + Diphosphate <=> ATP + 5-Phospho-alpha-D-ribose 1-diphosphate (R01071, EC 2.4.2.17). Catalysed by ATP phosphoribosyltransferase: hisG (T479_19385); ATP phosphoribosyltransferase regulatory subunit: T479_19390.
2. 1-(5-Phospho-D-ribosyl)-ATP <=> Phosphoribosyl-AMP. 1-(5-Phospho-D-ribosyl)-ATP + H2O <=> Phosphoribosyl-AMP + Diphosphate (R04035, EC 3.6.1.31). Catalysed by phosphoribosyl-AMP cyclohydrolase / phosphoribosyl-ATP pyrophosphohydrolase: T479_19360.
3. Phosphoribosyl-AMP <=> 5-(5-Phospho-D-ribosylaminoformimino)-1-(5-phosphoribosyl)-imidazole-4-carboxamide. Phosphoribosyl-AMP + H2O <=> 5-(5-Phospho-D-ribosylaminoformimino)-1-(5-phosphoribosyl)-imidazole-4-carboxamide (R04037, EC 3.5.4.19). Catalysed by phosphoribosyl-AMP cyclohydrolase / phosphoribosyl-ATP pyrophosphohydrolase: T479_19360.
4. 5-(5-Phospho-D-ribosylaminoformimino)-1-(5-phosphoribosyl)-imidazole-4-carboxamide <=> N-(5'-Phospho-D-1'-ribulosylformimino)-5-amino-1-(5''-phospho-D-ribosyl)-4-imidazolecarboxamide (R04640, EC 5.3.1.16). Catalysed by phosphoribosylformimino-5-aminoimidazole carboxamide ribotide isomerase: T479_15740.
